# Biosynthesis of nucleotide sugars - Thermococcus sp. 5-4
KEGG pathway thh01250
Organism: Thermococcus sp. 5-4 (Prokaryotes > Archaea > Methanobacteriota > Thermococcus)
The steps and any description are KEGG's general ones. This genome's genes are matched to them by orthology.
Class: Pathway map

## dTDP-L-Rha biosynthesis, Glc-1P => dTDP-L-Rha (module M00793, complete in this genome)
Step 1: D-Glucose 1-phosphate => dTDP-glucose. dTTP + D-Glucose 1-phosphate <=> Diphosphate + dTDP-glucose (R02328, EC 2.7.7.24). Catalysed by glucose-1-phosphate thymidylyltransferase: CDI07_00015, CDI07_09370; UDP-N-acetylglucosamine diphosphorylase / glucose-1-phosphate thymidylyltransferase / UDP-N-acetylgalactosamine diphosphorylase / glucosamine-1-phosphate N-acetyltransferase / galactosamine-1-phosphate N-acetyltransferase: CDI07_02450.
Step 2: dTDP-glucose => dTDP-4-oxo-6-deoxy-D-glucose. dTDP-glucose <=> dTDP-4-oxo-6-deoxy-D-glucose + H2O (R06513, EC 4.2.1.46). Catalysed by dTDP-glucose 4,6-dehydratase: rfbB (CDI07_09365).
Step 3: dTDP-4-oxo-6-deoxy-D-glucose <=> dTDP-4-dehydro-beta-L-rhamnose (R06514, EC 5.1.3.13). Catalysed by dTDP-4-dehydrorhamnose 3,5-epimerase: rfbC (CDI07_09360).
Step 4: dTDP-4-dehydro-beta-L-rhamnose => dTDP-L-rhamnose. dTDP-L-rhamnose + NADP+ <=> dTDP-4-dehydro-beta-L-rhamnose + NADPH + H+ (R02777, EC 1.1.1.133). Catalysed by dTDP-4-dehydrorhamnose reductase: rfbD (CDI07_09355).

## UDP-GlcNAc biosynthesis, prokaryotes, Fru-6P => UDP-GlcNAc (module M00909, complete in this genome)
Step 1: D-Fructose 6-phosphate => D-Glucosamine 6-phosphate. L-Glutamine + D-Fructose 6-phosphate <=> L-Glutamate + D-Glucosamine 6-phosphate (R00768, EC 2.6.1.16). Catalysed by glutamine---fructose-6-phosphate transaminase (isomerizing): glmS (CDI07_04535), CDI07_09420.
Step 2: D-Glucosamine 6-phosphate => alpha-D-Glucosamine 1-phosphate. alpha-D-Glucosamine 1-phosphate <=> D-Glucosamine 6-phosphate (R02060, EC 5.4.2.10). Catalysed by phosphoglucosamine mutase: CDI07_07610.
Step 3: alpha-D-Glucosamine 1-phosphate => N-Acetyl-alpha-D-glucosamine 1-phosphate. Acetyl-CoA + alpha-D-Glucosamine 1-phosphate <=> CoA + N-Acetyl-alpha-D-glucosamine 1-phosphate (R05332, EC 2.3.1.157). Catalysed by UDP-N-acetylglucosamine diphosphorylase / glucose-1-phosphate thymidylyltransferase / UDP-N-acetylgalactosamine diphosphorylase / glucosamine-1-phosphate N-acetyltransferase / galactosamine-1-phosphate N-acetyltransferase: CDI07_02450.
Step 4: N-Acetyl-alpha-D-glucosamine 1-phosphate => UDP-N-acetyl-alpha-D-glucosamine. UTP + N-Acetyl-alpha-D-glucosamine 1-phosphate <=> Diphosphate + UDP-N-acetyl-alpha-D-glucosamine (R00416, EC 2.7.7.23). Catalysed by UDP-N-acetylglucosamine diphosphorylase / glucose-1-phosphate thymidylyltransferase / UDP-N-acetylgalactosamine diphosphorylase / glucosamine-1-phosphate N-acetyltransferase / galactosamine-1-phosphate N-acetyltransferase: CDI07_02450.

## GDP-Man biosynthesis, Fru-6P => GDP-Man (module M01000, complete in this genome)
Step 1: D-Fructose 6-phosphate <=> D-Mannose 6-phosphate. D-Mannose 6-phosphate <=> D-Fructose 6-phosphate (R00772, EC 5.3.1.8). Catalysed by mannose-1-phosphate guanylyltransferase / mannose-6-phosphate isomerase: CDI07_01780.
Step 2: D-Mannose 6-phosphate <=> D-Mannose 1-phosphate (R01818, EC 5.4.2.8). Catalysed by phosphomannomutase / phosphoglucomutase: glmM (CDI07_01790).
Step 3: D-Mannose 1-phosphate => GDP-mannose. GTP + D-Mannose 1-phosphate <=> Diphosphate + GDP-mannose (R00885, EC 2.7.7.13). Catalysed by mannose-1-phosphate guanylyltransferase: CDI07_02065, CDI07_03965; mannose-1-phosphate guanylyltransferase / mannose-6-phosphate isomerase: CDI07_01780.

## UDP-Gal biosynthesis, Gal => UDP-Gal (module M00554, complete in this genome)
Step 1: alpha-D-Galactose => alpha-D-Galactose 1-phosphate. ATP + alpha-D-Galactose <=> ADP + alpha-D-Galactose 1-phosphate (R01092, EC 2.7.1.6). Catalysed by galactokinase: CDI07_08195.
Step 2: alpha-D-Galactose 1-phosphate => UDP-alpha-D-galactose. UDP-glucose + alpha-D-Galactose 1-phosphate <=> D-Glucose 1-phosphate + UDP-alpha-D-galactose (R00955, EC 2.7.7.12). Catalysed by UDPglucose--hexose-1-phosphate uridylyltransferase: galT (CDI07_02750).

## UDP-ManNAcA biosynthesis, UDP-GlcNAc => UDP-ManNAcA (module M01014, complete in this genome)
Step 1: UDP-N-acetyl-alpha-D-glucosamine <=> UDP-N-acetyl-D-mannosamine (R00420, EC 5.1.3.14). Catalysed by UDP-N-acetylglucosamine 2-epimerase (non-hydrolysing): CDI07_03160.
Step 2: UDP-N-acetyl-D-mannosamine => UDP-N-acetyl-D-mannosaminouronate. UDP-N-acetyl-D-mannosamine + 2 NAD+ + H2O <=> UDP-N-acetyl-D-mannosaminouronate + 2 NADH + 2 H+ (R03317, EC 1.1.1.336). Catalysed by UDP-N-acetyl-D-mannosaminuronic acid dehydrogenase: CDI07_03165.

## UDP-GalNAc biosynthesis, Fru-6P => UDP-GalNAc (module M01002, partly present)
Step 1: D-Fructose 6-phosphate => D-Glucosamine 6-phosphate. Reaction R00768 (glmS, CDI07_09420), as in step 1 of module M00909.
Step 2: D-Glucosamine 6-phosphate <=> D-Galactosamine 6-phosphate. Reaction R12220. No gene is listed for this step.
Step 3: D-Galactosamine 6-phosphate => alpha-D-Galactosamine 1-phosphate. Reaction R12221. No gene is listed for this step.
Step 4: alpha-D-Galactosamine 1-phosphate => N-Acetyl-alpha-D-galactosamine 1-phosphate. Acetyl-CoA + alpha-D-Galactosamine 1-phosphate <=> CoA + N-Acetyl-alpha-D-galactosamine 1-phosphate (R12242, EC 2.3.1.276). Catalysed by UDP-N-acetylglucosamine diphosphorylase / glucose-1-phosphate thymidylyltransferase / UDP-N-acetylgalactosamine diphosphorylase / glucosamine-1-phosphate N-acetyltransferase / galactosamine-1-phosphate N-acetyltransferase: CDI07_02450.
Step 5: N-Acetyl-alpha-D-galactosamine 1-phosphate => UDP-N-acetyl-D-galactosamine. UTP + N-Acetyl-alpha-D-galactosamine 1-phosphate <=> Diphosphate + UDP-N-acetyl-D-galactosamine (R10183, EC 2.7.7.83). Catalysed by UDP-N-acetylglucosamine diphosphorylase / glucose-1-phosphate thymidylyltransferase / UDP-N-acetylgalactosamine diphosphorylase / glucosamine-1-phosphate N-acetyltransferase / galactosamine-1-phosphate N-acetyltransferase: CDI07_02450.

## UDP-Glc biosynthesis, Glc => UDP-Glc (module M00549, partly present)
Step 1: alpha-D-Glucose => alpha-D-Glucose 6-phosphate. Reaction R01786 or R02189. No gene is listed for this step.
Step 2: alpha-D-Glucose 6-phosphate => D-Glucose 1-phosphate. D-Glucose 1-phosphate <=> alpha-D-Glucose 6-phosphate (R00959, EC 5.4.2.2). Catalysed by phosphomannomutase / phosphoglucomutase: glmM.
Step 3: D-Glucose 1-phosphate => UDP-glucose. UTP + D-Glucose 1-phosphate <=> Diphosphate + UDP-glucose (R00289, EC 2.7.7.9). Catalysed by UTP--glucose-1-phosphate uridylyltransferase: galU (CDI07_00010), galU (CDI07_09310).

## Further reactions
  UDP-N-acetyl-alpha-D-glucosamine => UDP-N-acetyl-2-amino-2-deoxy-D-glucuronate. UDP-N-acetyl-alpha-D-glucosamine + 2 NAD+ + H2O <=> UDP-N-acetyl-2-amino-2-deoxy-D-glucuronate + 2 NADH + 2 H+ (R00421, EC 1.1.1.136). Catalysed by UDP-N-acetyl-D-glucosamine dehydrogenase: CDI07_09325.
  UDP-glucose => UDP-glucuronate. UDP-glucose + H2O + 2 NAD+ <=> UDP-glucuronate + 2 NADH + 2 H+ (R00286, EC 1.1.1.22). Catalysed by UDPglucose 6-dehydrogenase: CDI07_09315.
  UDP-glucose <=> UDP-alpha-D-galactose (R00291, EC 5.1.3.2). Catalysed by UDP-glucose 4-epimerase: CDI07_00020, CDI07_05150.
  D-Fructose => D-Fructose 6-phosphate. ATP + D-Fructose <=> ADP + D-Fructose 6-phosphate (R00760, EC 2.7.1.4). Catalysed by fructokinase: CDI07_06680.

## Modules complete in this genome
  UDP-Gal biosynthesis, Gal => UDP-Gal (M00554)
  dTDP-L-Rha biosynthesis, Glc-1P => dTDP-L-Rha (M00793)
  UDP-GlcNAc biosynthesis, prokaryotes, Fru-6P => UDP-GlcNAc (M00909)
  UDP-ManNAcA biosynthesis, UDP-GlcNAc => UDP-ManNAcA (M01014)
  GDP-Man biosynthesis, Fru-6P => GDP-Man (M01000)
